AGORA2 Yersinia pseudotuberculosis B 7194: Heme synthesis
Organism: Yersinia pseudotuberculosis B 7194
9 reactions and 10 genes.

reaction | equation | compartment | EC | gene rule | PMID
FCLTc: Ferrochelatase, Cytosol | Fe2+ + Protoporphyrin => 2 proton + Protoheme | cytosol | - | QZ34_RS13565 | -
HEMEOS: Heme O synthase | Farnesyl diphosphate + Water + Protoheme => Heme O + Diphosphate | cytosol | 2.5.1.- | QZ34_RS13320 | -
G1SAT: glutamate-1-semialdehyde aminotransferase | L-Glutamate 1-semialdehyde <=> 5-Amino-4-oxopentanoate | cytosol | 5.4.3.8 | QZ34_RS17185 | -
PPBNGS: Porphobilinogen Synthase | 2 5-Amino-4-oxopentanoate => 2 Water + proton + Porphobilinogen | cytosol | 4.2.1.24 | QZ34_RS07895 or hemB | -
HMBS: Hydroxymethylbilane Synthase | Water + 4 Porphobilinogen => Hydroxymethylbilane + 4 Ammonium | cytosol | 2.5.1.61, 4.3.1.8 | QZ34_RS19310 | -
UPP3S: Uroporphyrinogen-Iii Synthase | Hydroxymethylbilane => Water + Uroporphyrinogen III | cytosol | 4.2.1.75 | QZ34_RS19315 or WP_032465997.1 | -
UPPDC1: Uroporphyrinogen Decarboxylase (Uroporphyrinogen Iii) | 4 proton + Uroporphyrinogen III => 4 Carbon dioxide + Coproporphyrinogen III | cytosol | 4.1.1.37 | QZ34_RS08430 | -
CPPPGO: Coproporphyrinogen Oxidase (O2 Required) | Coproporphyrinogen III + 2 proton + O2 => 2 Carbon dioxide + 2 Water + Protoporphyrinogen IX | cytosol | 1.3.3.3 | QZ34_RS18625 | -
UPPDC2b: uroporphyrinogen decarboxylase (uroporphyrinogen I) | UroporphyrinogenI + 4 proton => 4 Carbon dioxide + Coproporphyrinogen I | cytosol | 4.1.1.37 | QZ34_RS08430 | -

Genes: QZ34_RS18625, QZ34_RS13565, QZ34_RS17185, QZ34_RS13320, QZ34_RS19310, QZ34_RS07895, hemB, QZ34_RS19315, WP_032465997.1, QZ34_RS08430